Inorganic Ion Transport and Metabolism in Edwardsiella anguillarum ET080813
Subsystem of EMBL GEMs Edwardsiella anguillarum ET080813, a genome-scale metabolic model of Edwardsiella anguillarum ET080813. It holds 58 reactions and 51 genes.
The model file names no subsystems; reactions are grouped by the subsystem or pathway that their identifiers have in BiGG, VMH, KEGG or MetaCyc, so a group may be only a fragment of its pathway.

1. Arsenate reductase (ASR), EC 1.20.4.1
   Arsenate + 2 Reduced glutathione -> Arsenite + Oxidized glutathione + H2O  (cytosol)
   Genes: arsC

2. Calcium (Ca+2) transport out via proton antiport (periplasm) (CA2t3pp)
   Calcium [cytosol] + H+ [periplasm] -> H+ [cytosol] + Calcium [periplasm]
   Genes: chaA

3. Calcium / sodium antiporter (1:1) (CAt6pp)
   Calcium [cytosol] + Sodium [periplasm] <-> Sodium [cytosol] + Calcium [periplasm]
   Genes: ETEE_RS10300

4. Chloride transport out via proton antiport (2:1) (periplasm) (CLt3_2pp)
   H+ [cytosol] + 2 Chloride [periplasm] -> 2 Chloride [cytosol] + H+ [periplasm]
   Genes: clcA or WP_045425788.1

5. Cuprous Oxidase (Cu+1) (CU1Opp), EC 1.16.3
   4 Cu+ + 4 H+ + O2 -> 4 Cu2+ + 2 H2O  (periplasm)
   Genes: ftsP

6. Copper transport in via permease (no H+) (CU2tpp)
   Cu2+ [periplasm] -> Cu2+ [cytosol]
   Genes: zupT

7. Copper (Cu+2) ABC transporter (periplasm) (CU2abcpp), EC 3.6.3.4
   ATP [cytosol] + Cu2+ [cytosol] + H2O [cytosol] -> ADP [cytosol] + H+ [cytosol] + Phosphate [cytosol] + Cu2+ [periplasm]
   Genes: ETEE_RS08525

8. Cyanide sulfurtransferase (periplasmic) (CYANSTpp), EC 2.8.1.1
   Hydrogen cyanide + Thiosulfate -> H+ + Sulfite + Thiocyanate  (periplasm)
   Genes: ETEE_RS01735 or pspE

9. FMNH2-dependent monooxygenase (methanesulfonate) (FDMO2), EC 1.14.14.5
   Reduced FMN + Methanesulfonate + O2 -> Formaldehyde + FMN + H+ + H2O + Sulfite  (cytosol)

10. FMNH2-dependent monooxygenase (sulfoacetate) (FDMO6)
   Reduced FMN + O2 + Sulfoacetate -> FMN + Glyoxylate + H+ + H2O + Sulfite  (cytosol)

11. Fe-enterobactin transport via ABC system (periplasm) (FEENTERabcpp), EC 3.6.3.34
   ATP [cytosol] + H2O [cytosol] + Fe-enterobactin [periplasm] -> ADP [cytosol] + Fe-enterobactin [cytosol] + H+ [cytosol] + Phosphate [cytosol]

12. Fe-enterobactin reduction (Fe(III)-unloading) (FEENTERR3)
   2 Fe-enterobactin + Reduced riboflavin -> 2 Enterochelin + 2 Fe2+ + 2 H+ + Riboflavin  (cytosol)

13. Iron (Fe+2) transport out via proton antiport (periplasm) (FE2t3pp)
   Fe2+ [cytosol] + H+ [periplasm] -> H+ [cytosol] + Fe2+ [periplasm]
   Genes: fieF

14. Iron (II) transport via ABC system (periplasm) (FE2abcpp)
   ATP [cytosol] + H2O [cytosol] + Fe2+ [periplasm] -> ADP [cytosol] + Fe2+ [cytosol] + H+ [cytosol] + Phosphate [cytosol]
   Genes: acrR or feoB

15. Iron (II) transport in via proton symport (periplasm) (FE2t2pp)
   Fe2+ [periplasm] + H+ [periplasm] -> Fe2+ [cytosol] + H+ [cytosol]
   Genes: ETEE_RS14060

16. Iron (+2) transport in via permease (no H+) (FE2tpp)
   Fe2+ [periplasm] -> Fe2+ [cytosol]
   Genes: zupT

17. Ferroxidase (FEROpp), EC 1.16.3.1
   4 Fe2+ + 4 H+ + O2 -> 4 Fe3+ + 2 H2O  (periplasm)
   Genes: ftsP

18. Enterochelin transport (secretion periplasm) (FEENTERtex)
   Enterochelin [periplasm] + H+ [periplasm] -> H+ [cytosol] + Enterochelin [extracellular space]
   Genes: tolC or pstS

19. Mercury (Hg+2) ABC transporter (periplasm) (HG2abcpp)
   ATP [cytosol] + H2O [cytosol] + Hg2+ [cytosol] -> ADP [cytosol] + H+ [cytosol] + Phosphate [cytosol] + Hg2+ [periplasm]
   Genes: ETEE_RS08525

20. Mercury (Hg+2) transport out via proton antiport (periplasm) (HG2t3pp)
   Hg2+ [cytosol] + H+ [periplasm] -> H+ [cytosol] + Hg2+ [periplasm]
   Genes: fieF

21. Magnesium (+2) transport in via diffusion (MG2tpp)
   Magnesium [periplasm] -> Magnesium [cytosol]
   Genes: corA

22. Magnesium (Mg+2) ABC transporter (ubtake, periplasm) (MG2uabcpp), EC 3.6.3.2
   ATP [cytosol] + H2O [cytosol] + Magnesium [periplasm] -> ADP [cytosol] + H+ [cytosol] + Magnesium [cytosol] + Phosphate [cytosol]
   Genes: ETEE_RS17205 or ETEE_RS13075 or mgtA

23. Molybdate transport via ABC system (periplasm) (MOBDabcpp), EC 3.6.3.29
   ATP [cytosol] + H2O [cytosol] + Molybdate [periplasm] -> ADP [cytosol] + H+ [cytosol] + Molybdate [cytosol] + Phosphate [cytosol]
   Genes: modB and modC and modA

24. Nitrious oxide transport (diffusion) (N2Otpp)
   Nitrous oxide [periplasm] <-> Nitrous oxide [cytosol]
   Genes: none (spontaneous)

25. Sodium proton antiporter (H:NA is 1.5) (periplasm) (NAt3_1p5pp)
   2 Sodium [cytosol] + 3 H+ [periplasm] -> 3 H+ [cytosol] + 2 Sodium [periplasm]
   Genes: nhaB

26. Sodium proton antiporter (H:NA is 2) (periplasm) (NAt3_2pp)
   Sodium [cytosol] + 2 H+ [periplasm] -> 2 H+ [cytosol] + Sodium [periplasm]
   Genes: nhaA

27. Sodium transport out via proton antiport (cytoplasm to periplasm) (NAt3pp)
   Sodium [cytosol] + H+ [periplasm] -> H+ [cytosol] + Sodium [periplasm]
   Genes: chaA or ETEE_RS05520 or ETEE_RS07620

28. Ammonia reversible transport (periplasm) (NH4tpp)
   Ammonium [periplasm] <-> Ammonium [cytosol]
   Genes: amtB (can also be spontaneous)

29. NO transport (diffusion) (NOtpp)
   Nitric oxide [periplasm] <-> Nitric oxide [cytosol]
   Genes: none (spontaneous)

30. O2 transport via diffusion (periplasm) (O2tpp)
   O2 [periplasm] <-> O2 [cytosol]
   Genes: none (spontaneous)

31. Phosphate reversible transport via symport (periplasm) (PIt2rpp)
   H+ [periplasm] + Phosphate [periplasm] <-> H+ [cytosol] + Phosphate [cytosol]
   Genes: pitA

32. Phosphate transport via ABC system (uptake, periplasm) (PIuabcpp), EC 3.6.3.27
   ATP [cytosol] + H2O [cytosol] + Phosphate [periplasm] -> ADP [cytosol] + H+ [cytosol] + 2 Phosphate [cytosol]
   Genes: pstB and pstS and pstA and pstC

33. Salmochelin S4 Fe III transport via ABC system periplasm (SALCHS4FEabcpp)
   ATP [cytosol] + H2O [cytosol] + Salmochelin-S4-Fe-III [periplasm] -> ADP [cytosol] + H+ [cytosol] + Phosphate [cytosol] + Salmochelin-S4-Fe-III [cytosol]

34. Salmochelin S4 Fe III reduction Fe III unloading (SALCHS4FER3)
   Reduced riboflavin + 2 Salmochelin-S4-Fe-III -> 2 Fe2+ + 2 H+ + Riboflavin + 2 Salmochelin-S4  (cytosol)

35. Salmochelin S4 transport secretion periplasm (SALCHS4tex)
   H+ [periplasm] + Salmochelin-S4 [periplasm] -> H+ [cytosol] + Salmochelin-S4 [extracellular space]

36. Sulfate transport in via proton symport (periplasm to cytoplasm) (SO4t2pp)
   H+ [periplasm] + Sulfate [periplasm] -> H+ [cytosol] + Sulfate [cytosol]
   Genes: dauA

37. Sulfate transport via ABC system (periplasm) (SULabcpp), EC 3.6.3.25
   ATP [cytosol] + H2O [cytosol] + Sulfate [periplasm] -> ADP [cytosol] + H+ [cytosol] + Phosphate [cytosol] + Sulfate [cytosol]
   Genes: modB and modC and modA

38. Cadmium (Cd+2) ABC transporter (periplasm) (CD2abcpp), EC 3.6.3.46
   ATP [cytosol] + Cadmium [cytosol] + H2O [cytosol] -> ADP [cytosol] + H+ [cytosol] + Phosphate [cytosol] + Cadmium [periplasm]
   Genes: ETEE_RS08525

39. Cadmium (+2) transport in via permease (no H+) (CD2tpp)
   Cadmium [periplasm] -> Cadmium [cytosol]
   Genes: zupT

40. Cadmium (Cd+2) transport out via proton antiport (periplasm) (CD2t3pp)
   Cadmium [cytosol] + H+ [periplasm] -> H+ [cytosol] + Cadmium [periplasm]
   Genes: fieF

41. Cobalt (Co+2) ABC transporter (periplasm) (COBALT2abcpp)
   ATP [cytosol] + Co2+ [cytosol] + H2O [cytosol] -> ADP [cytosol] + H+ [cytosol] + Phosphate [cytosol] + Co2+ [periplasm]
   Genes: ETEE_RS08525

42. Cobalt transport in via permease (no H+) (COBALT2tpp)
   Co2+ [periplasm] -> Co2+ [cytosol]
   Genes: zupT or corA

43. Cobalt (Co+2) transport out via proton antiport (periplasm) (COBALT2t3pp)
   Co2+ [cytosol] + H+ [periplasm] -> H+ [cytosol] + Co2+ [periplasm]
   Genes: fieF

44. Potassium ABC transporter (periplasm) (Kabcpp), EC 3.6.3.12
   ATP [cytosol] + H2O [cytosol] + Potassium [periplasm] -> ADP [cytosol] + H+ [cytosol] + Potassium [cytosol] + Phosphate [cytosol]
   Genes: kdpC and kdpB and kdpA

45. Potassium transport out via proton antiport (periplasm) (Kt3pp)
   Potassium [cytosol] + H+ [periplasm] -> H+ [cytosol] + Potassium [periplasm]
   Genes: kefB or chaA or ETEE_RS07620

46. Potassium transport in via proton symport (periplasm) (Kt2pp)
   H+ [periplasm] + Potassium [periplasm] -> H+ [cytosol] + Potassium [cytosol]
   Genes: trkA or kup or kch or (trkH and trkA) or (trkA and sapD) or (trkH and trkA and sapD)

47. Manganese (Mn+2) transport out via proton antiport (periplasm) (MN2t3pp)
   Mn2+ [cytosol] + H+ [periplasm] -> H+ [cytosol] + Mn2+ [periplasm]
   Genes: fieF

48. Manganese transport in via permease (no H+) (MN2tpp)
   Mn2+ [periplasm] -> Mn2+ [cytosol]
   Genes: zupT

49. Nickle (Ni+2) ABC transporter (periplasm) (NI2abcpp), EC 3.6.3.24
   ATP [cytosol] + H2O [cytosol] + Nickel [cytosol] -> ADP [cytosol] + H+ [cytosol] + Phosphate [cytosol] + Nickel [periplasm]
   Genes: ETEE_RS08525

50. Nickel (+2) transport in via permease (no H+) (NI2tpp)
   Nickel [periplasm] -> Nickel [cytosol]
   Genes: corA

51. Nickle (Ni+2) transport out via proton antiport (periplasm) (NI2t3pp)
   Nickel [cytosol] + H+ [periplasm] -> H+ [cytosol] + Nickel [periplasm]
   Genes: fieF

52. Nickel transport via ABC system (uptake, periplasm) (NI2uabcpp), EC 3.6.3.24
   ATP [cytosol] + H2O [cytosol] + Nickel [periplasm] -> ADP [cytosol] + H+ [cytosol] + Nickel [cytosol] + Phosphate [cytosol]
   Genes: mgtA or (nikC and nikA and nikB and nikD and nikE)

53. Nitrite transport in via proton symport, reversible (periplasm) (NO2t2rpp)
   H+ [periplasm] + Nitrite [periplasm] <-> H+ [cytosol] + Nitrite [cytosol]
   Genes: ETEE_RS09085

54. Nitrate transport in via nitrite antiport (periplasm) (NO3t7pp)
   Nitrite [cytosol] + Nitrate [periplasm] -> Nitrate [cytosol] + Nitrite [periplasm]
   Genes: ETEE_RS09085

55. Zinc (Zn+2) ABC transporter, efflux (periplasm) (ZN2abcpp), EC 3.6.3.5
   ATP [cytosol] + H2O [cytosol] + Zinc [cytosol] -> ADP [cytosol] + H+ [cytosol] + Phosphate [cytosol] + Zinc [periplasm]
   Genes: ETEE_RS08525

56. Zinc transport in via permease (no H+) (ZN2tpp)
   Zinc [periplasm] -> Zinc [cytosol]
   Genes: zupT

57. Zinc (Zn+2) transport out via proton antiport (periplasm) (ZN2t3pp)
   Zinc [cytosol] + H+ [periplasm] -> H+ [cytosol] + Zinc [periplasm]
   Genes: fieF

58. Zinc (Zn+2) transport via ABC system (periplasm) (ZNabcpp), EC 3.6.3.5
   ATP [cytosol] + H2O [cytosol] + Zinc [periplasm] -> ADP [cytosol] + H+ [cytosol] + Phosphate [cytosol] + Zinc [cytosol]
   Genes: znuB and znuC and znuA